Lactobacillus kimchicus JCM 15530 (Tjmoutinho/Lactobacillus): Peptidoglycan biosynthesis
Organism: Secundilactobacillus kimchicus JCM 15530
7 reactions and 4 genes.
The model file names no subsystems; reactions are grouped by the subsystem or pathway that their identifiers have in BiGG, VMH, KEGG or MetaCyc, so a group may be only a fragment of its pathway.

reaction | equation | compartment | EC | gene rule | PMID
rxn02009_c: UDP-N-acetylmuramoyl-L-alanyl-D-glutamate:L-lysine gamma-ligase (ADP-forming) | ATP + L-Lysine + UDP-N-acetylmuramoyl-L-alanyl-D-glutamate ⇌ ADP + Phosphate + H+ + UDP-N-acetylmuramoyl-L-alanyl-D-glutamyl-L-lysine | cytosol | 6.3.2.7 | 1302272_._5_._peg_._168 | -
rxn03901_c: Undecaprenyl-diphosphate phosphohydrolase | H2O + Bactoprenyl diphosphate → Phosphate + 2 H+ + Undecaprenylphosphate | cytosol | 3.6.1.27 | - | -
rxn03903_c: UDPMurAc(oyl-L-Ala-D-gamma-Glu-L-Lys-D-Ala-D-Ala):undecaprenyl-phosphate phospho-N-acetylmuramoyl-pentapeptide-transferase | Undecaprenylphosphate + UDPMurAc(oyl-L-Ala-D-gamma-Glu-L-Lys-D-Ala-D-Ala) ⇌ UMP + MurAc(oyl-L-Ala-D-gamma-Glu-L-Lys-D-Ala-D-Ala)-diphospho- undecaprenol | cytosol | 2.7.8.13 | 1302272_._5_._peg_._478 | -
rxn03904_c: UDP-N-acetylmuramoyl-L-alanyl-gamma-D-glutamyl-meso-2,6-diaminopimeloyl-D-alanyl-D-alanine:undecaprenyl-phosphate phospho-N-acetylmuramoyl-pentapeptide-transferase | Undecaprenylphosphate + UDP-N-acetylmuramoyl-L-alanyl-D-glutamyl-6-carboxy-L-lysyl-D-alanyl- D-alanine ⇌ UMP + Undecaprenyl-diphospho-N-acetylmuramoyl-L-alanyl-D-glutamyl-meso-2-6-diaminopimeloyl-D-alanyl-D-alanine | cytosol | 2.7.8.13 | 1302272_._5_._peg_._478 | -
rxn03408_c: UDP-N-acetyl-D-glucosamine:undecaprenyl-diphospho-N-acetylmuramoyl-L-alanyl-gamma-D-glutamyl-meso-2,6-diaminopimeloyl-D-alanyl-D-alanine 4-beta-N-acetylglucosaminlytransferase | UDP-N-acetylglucosamine + Undecaprenyl-diphospho-N-acetylmuramoyl-L-alanyl-D-glutamyl-meso-2-6-diaminopimeloyl-D-alanyl-D-alanine ⇌ UDP + Undecaprenyl-diphospho-N-acetylmuramoyl--N-acetylglucosamine-L-ala-D-glu-meso-2-6-diaminopimeloyl-D-ala-D-ala | cytosol | 2.4.1.227 | 1302272_._5_._peg_._476 | -
rxn03933_c: UDP-N-acetyl-D-glucosamine:N-acetyl-alpha-D-muramyl(oyl-L-Ala-gamma-D-Glu-L-Lys-D-Ala-D-Ala)-diphosphoundecaprenol 4-beta-N-acetylglucosaminlytransferase | UDP-N-acetylglucosamine + MurAc(oyl-L-Ala-D-gamma-Glu-L-Lys-D-Ala-D-Ala)-diphospho- undecaprenol ⇌ UDP + Undecaprenyl-diphospho-N-acetylmuramoyl-(N-acetylglucosamine)-L-alanyl-gamma-D-glutamyl-L-lysyl-D-alanyl-D-alanine | cytosol | 2.4.1.227 | 1302272_._5_._peg_._476 | -
rxn03407_c: Undecaprenyl-diphospho-N-acetylmuramoyl-(N-acetylglucosamine)-L-alanyl-gamma-D-glutamyl-L-lysyl-D-alanyl-D-alanine:ammonia ligase (ADP-forming) | ATP + NH3 + Undecaprenyl-diphospho-N-acetylmuramoyl-(N-acetylglucosamine)-L-alanyl-gamma-D-glutamyl-L-lysyl-D-alanyl-D-alanine → ADP + Phosphate + H+ + Undecaprenyl-diphospho-N-acetylmuramoyl-(N-acetylglucosamine)-L-alanyl-D-isoglutaminyl-L-lysyl-D-alanyl-D-alanine | cytosol | 6.3.5.- | 1302272_._5_._peg_._176 | -

Genes: 1302272_._5_._peg_._476, 1302272_._5_._peg_._478, 1302272_._5_._peg_._168, 1302272_._5_._peg_._176